Teichoic acid biosynthesis - Escherichia coli O104:H4 2011C-3493 (EAEC)
KEGG pathway esl00552
Organism: Escherichia coli O104:H4 2011C-3493 (EAEC) (Prokaryotes > Bacteria > Enterobacteria > Escherichia)
Projected from a reference pathway through KEGG orthologs, so not all of it need apply to this organism.
Class: Metabolism > Glycan biosynthesis and metabolism

## Reactions
di-trans,poly-cis-Undecaprenyl diphosphate => di-trans,poly-cis-Undecaprenyl phosphate. di-trans,poly-cis-Undecaprenyl diphosphate + H2O <=> di-trans,poly-cis-Undecaprenyl phosphate + Orthophosphate (R05627, EC 3.6.1.27). Catalysed by undecaprenyl-diphosphatase: O3K_03665; undecaprenyl-diphosphatase: O3K_17140.
UDP-N-acetyl-D-glucosamine + di-trans,poly-cis-Undecaprenyl phosphate => N-Acetyl-alpha-D-glucosaminyl-diphospho-ditrans,octacis-undecaprenol. UDP-N-acetyl-D-glucosamine + di-trans,poly-cis-Undecaprenyl phosphate <=> N-Acetyl-alpha-D-glucosaminyl-diphospho-ditrans,octacis-undecaprenol + UMP (R12859, EC 2.7.8.33). Catalysed by UDP-GlcNAc:undecaprenyl-phosphate/decaprenyl-phosphate GlcNAc-1-phosphate transferase: O3K_24945.
